Pyrimidine metabolism in Saccharomyces cerevisiae
Subsystem of Saccharomyces cerevisiae_ActSeekN--2459.900716071449-2881.031673918169 (SandraCastilloPriego/CarveFungi), a genome-scale metabolic model of Saccharomyces cerevisiae. It holds 60 reactions and 38 genes.
The model file names no subsystems; reactions are grouped by the subsystem or pathway that their identifiers have in BiGG, VMH, KEGG or MetaCyc, so a group may be only a fragment of its pathway.

reaction | equation | compartment | EC | gene rule | PMID
UF00813_M: NADPH:oxidized-thioredoxin oxidoreductase (1.8.1.9)_1 | NADPH(4-) + oxidized thioredoxin → H+ + NADP(3-) + reduced thioredoxin | mitochondrion | 1.8.1.9 | NP_011974.1 | -
UF01413_M: UMP/CMP kinase (2.7.4.14|2.7.4.4)_1 | ATP(4-) + UMP(2-) → ADP(3-) + UDP(3-) | mitochondrion | 2.7.4.14, 2.7.4.4 | NP_011097.3 | -
UF01450_M: ATP:UDP phosphotransferase (2.7.4.6)_1 | ATP(4-) + UDP(3-) → ADP(3-) + UTP(4-) | mitochondrion | 2.7.4.6 | - | -
UF02386_C: HCO3-:L-glutamine amido-ligase (ADP-forming. carbamate-phosphorylating) (6.3.5.5)_1 | 2 ATP(4-) + L-glutamine zwitterion + H2O + hydrogencarbonate → 2 ADP(3-) + carbamoyl phosphate(2-) + L-glutamate + 2 H+ + phosphate | cytosol | 6.3.5.5 | NP_014947.3 or NP_012643.3 | -
UF01461_C: ATP:dTMP phosphotransferase (2.7.4.9|2.7.4.12)_1 | ATP(4-) + dTMP(2-) ⇌ ADP(3-) + dTDP(3-) | cytosol | 2.7.4.9, 2.7.4.12 | NP_012591.1 | -
UF01452_C: ATP:dTDP phosphotransferase (2.7.4.6)_1 | ATP(4-) + dTDP(3-) → ADP(3-) + dTTP(4-) | cytosol | 2.7.4.6 | NP_012856.1 | -
UF01356_C: dTTP:uridine 5'-phosphotransferase (2.7.1.48)_1 | dTTP(4-) + uridine → dTDP(3-) + H+ + UMP(2-) | cytosol | 2.7.1.48 | NP_014409.1 or NP_010303.3 | -
UF01838_C: dTDP phosphohydrolase (3.6.1.5)_1 | dTDP(3-) + H2O → dTMP(2-) + H+ + phosphate | cytosol | 3.6.1.5 | - | -
UF01413_C: UMP/CMP kinase (2.7.4.14|2.7.4.4)_1 | ATP(4-) + UMP(2-) → ADP(3-) + UDP(3-) | cytosol | 2.7.4.14, 2.7.4.4 | NP_012901.3 or NP_011097.3 | -
UF00458_C: 2'-Deoxyuridine 5'-diphosphate:oxidized-thioredoxin 2'-oxidoreductase (1.17.4.1)_1 | 2 H+ + reduced thioredoxin + UDP(3-) → dUDP(3-) + H2O + oxidized thioredoxin | cytosol | 1.17.4.1 | NP_012508.1 or NP_012198.3 or NP_010993.1 or NP_011696.3 | -
UF01454_C: ATP:dUDP phosphotransferase (2.7.4.6)_1 | ATP(4-) + dUDP(3-) → ADP(3-) + dUTP(4-) | cytosol | 2.7.4.6 | NP_012856.1 | -
UF01362_C: dUTP:cytidine 5'-phosphotransferase (2.7.1.48)_1 | cytidine + dUTP(4-) → CMP(2-) + dUDP(3-) + H+ | cytosol | 2.7.1.48 | NP_014409.1 or NP_010303.3 | -
UF01410_C: ATP:CMP phosphotransferase (2.7.4.14|2.7.4.25)_1 | ATP(4-) + CMP(2-) → ADP(3-) + CDP(3-) | cytosol | 2.7.4.14, 2.7.4.25 | NP_012901.3 | -
UF00457_C: 2'-Deoxycytidine diphosphate:oxidized-thioredoxin 2'-oxidoreductase (1.17.4.1)_1 | CDP(3-) + 2 H+ + reduced thioredoxin → dCDP(3-) + H2O + oxidized thioredoxin | cytosol | 1.17.4.1 | NP_012508.1 or NP_012198.3 or NP_010993.1 or NP_011696.3 | -
UF01455_C: ATP:dCDP phosphotransferase (2.7.4.6)_1 | ATP(4-) + dCDP(3-) → ADP(3-) + dCTP(4-) | cytosol | 2.7.4.6 | NP_012856.1 | -
UF01348_C: dCTP:uridine 5'-phosphotransferase (2.7.1.48)_1 | dCTP(4-) + uridine → dCDP(3-) + H+ + UMP(2-) | cytosol | 2.7.1.48 | NP_014409.1 or NP_010303.3 | -
UF01824_C: dCDP nucleotidohydrolase (3.6.1.12)_1 | dCDP(3-) + H2O → dCMP(2-) + H+ + phosphate | cytosol | 3.6.1.12 | - | -
UF01411_C: ATP:dCMP phosphotransferase (2.7.4.14|2.7.4.25)_1 | ATP(4-) + dCMP(2-) → ADP(3-) + dCDP(3-) | cytosol | 2.7.4.14, 2.7.4.25 | NP_012901.3 | -
UF01795_C: dCMP aminohydrolase (3.5.4.12)_1 | dCMP(2-) + H2O + H+ → dUMP(2-) + ammonium | cytosol | 3.5.4.12 | NP_012014.1 | -
UF00841_C: 5.10-Methylenetetrahydrofolate:dUMP C-methyltransferase (2.1.1.45)_1 | dUMP(2-) + (6R)-5,10-methylenetetrahydrofolate(2-) → dihydrofolate(2-) + dTMP(2-) | cytosol | 2.1.1.45 | NP_014717.2 | -
UF01446_C: ATP:dUMP phosphotransferase (2.7.4.4|2.7.4.9)_1 | ATP(4-) + dUMP(2-) → ADP(3-) + dUDP(3-) | cytosol | 2.7.4.4, 2.7.4.9 | NP_011097.3 or NP_012591.1 | -
UF01355_C: dCTP:cytidine 5'-phosphotransferase (2.7.1.48)_1 | cytidine + dCTP(4-) → CMP(2-) + dCDP(3-) + H+ | cytosol | 2.7.1.48 | NP_014409.1 or NP_010303.3 | -
UF01643_C: cytidine-5'-monophosphate phosphohydrolase (3.1.3.5|3.1.3.91)_1 | CMP(2-) + H2O → cytidine + phosphate | cytosol | 3.1.3.5, 3.1.3.91 | NP_009652.2 | -
UF01349_C: ATP:cytidine 5'-phosphotransferase (2.7.1.48)_1 | ATP(4-) + cytidine → ADP(3-) + CMP(2-) + H+ | cytosol | 2.7.1.48 | NP_014409.1 or NP_010303.3 | -
UF01350_C: GTP:cytidine 5'-phosphotransferase (2.7.1.48)_1 | cytidine + GTP(4-) → CMP(2-) + GDP(3-) + H+ | cytosol | 2.7.1.48 | NP_014409.1 or NP_010303.3 | -
UF01351_C: dATP:cytidine 5'-phosphotransferase (2.7.1.48)_1 | cytidine + dATP(4-) → CMP(2-) + dADP(3-) + H+ | cytosol | 2.7.1.48 | NP_014409.1 or NP_010303.3 | -
UF01352_C: ITP:cytidine 5'-phosphotransferase (2.7.1.48)_1 | cytidine + ITP(4-) → CMP(2-) + H+ + IDP(3-) | cytosol | 2.7.1.48 | NP_014409.1 or NP_010303.3 | -
UF01359_C: UTP:cytidine 5'-phosphotransferase (2.7.1.48)_1 | cytidine + UTP(4-) → CMP(2-) + H+ + UDP(3-) | cytosol | 2.7.1.48 | NP_014409.1 or NP_010303.3 | -
UF01450_C: ATP:UDP phosphotransferase (2.7.4.6)_1 | ATP(4-) + UDP(3-) → ADP(3-) + UTP(4-) | cytosol | 2.7.4.6 | NP_012856.1 | -
UF01354_C: UTP:uridine 5'-phosphotransferase (2.7.1.48)_1 | uridine + UTP(4-) → H+ + UDP(3-) + UMP(2-) | cytosol | 2.7.1.48 | NP_014409.1 or NP_010303.3 | -
UF01844_C: UDP phosphohydrolase (3.6.1.5|3.6.1.6)_1 | H2O + UDP(3-) → H+ + phosphate + UMP(2-) | cytosol | 3.6.1.5, 3.6.1.6 | - | -
UF01843_C: UTP phosphohydrolase (3.6.1.5|3.6.1.39)_1 | H2O + UTP(4-) → H+ + phosphate + UDP(3-) | cytosol | 3.6.1.5, 3.6.1.39 | - | -
UF01857_C: Uridine triphosphate pyrophosphohydrolase (3.6.1.8|3.6.1.9|3.6.1.19)_1 | H2O + UTP(4-) → H+ + diphosphate(3-) + UMP(2-) | cytosol | 3.6.1.8, 3.6.1.9, 3.6.1.19 | NP_009955.2 or NP_012603.1 or NP_010900.1 or NP_013069.1 or NP_014754.3 or NP_012473.1 | -
UF01123_C: Orotidine-5'-phosphate:diphosphate phospho-D-ribosyl-transferase (2.4.2.10)_1 | orotate + 5-O-phosphonato-alpha-D-ribofuranosyl diphosphate(5-) ⇌ orotidine 5'-phosphate(3-) + diphosphate(3-) | cytosol | 2.4.2.10 | NP_013601.1 or NP_013998.1 | -
UF01887_C: orotidine-5'-phosphate carboxy-lyase (UMP-forming) (4.1.1.23)_1 | H+ + orotidine 5'-phosphate(3-) → CO2 + UMP(2-) | cytosol | 4.1.1.23 | NP_010893.3 | -
UF02376_C: UTP:L-glutamine amido-ligase (ADP-forming) (6.3.4.2)_1 | ATP(4-) + L-glutamine zwitterion + H2O + UTP(4-) → ADP(3-) + CTP(4-) + L-glutamate + 2 H+ + phosphate | cytosol | 6.3.4.2 | NP_009514.1 or NP_012637.4 | -
UF01841_C: CDP phosphohydrolase (3.6.1.5)_1 | CTP(4-) + H2O → CDP(3-) + H+ + phosphate | cytosol | 3.6.1.5 | - | -
UF01451_C: ATP:CDP phosphotransferase (2.7.4.6)_1 | ATP(4-) + CDP(3-) → ADP(3-) + CTP(4-) | cytosol | 2.7.4.6 | NP_012856.1 | -
UF01837_C: CDP phosphohydrolase (3.6.1.5)_1 | CDP(3-) + H2O → CMP(2-) + H+ + phosphate | cytosol | 3.6.1.5 | - | -
UF01363_C: dGTP:cytidine 5'-phosphotransferase (2.7.1.48)_1 | cytidine + dGTP(4-) → CMP(2-) + dGDP(3-) + H+ | cytosol | 2.7.1.48 | NP_014409.1 or NP_010303.3 | -
UF01364_C: dTTP:cytidine 5'-phosphotransferase (2.7.1.48)_1 | cytidine + dTTP(4-) → CMP(2-) + dTDP(3-) + H+ | cytosol | 2.7.1.48 | NP_014409.1 or NP_010303.3 | -
UF01805_C: Cytidine aminohydrolase (3.5.4.5)_1 | cytidine + H2O + H+ → ammonium + uridine | cytosol | 3.5.4.5 | NP_013346.1 | -
UF01353_C: dGTP:uridine 5'-phosphotransferase (2.7.1.48)_1 | dGTP(4-) + uridine → dGDP(3-) + H+ + UMP(2-) | cytosol | 2.7.1.48 | NP_014409.1 or NP_010303.3 | -
UF01357_C: ITP:uridine 5'-phosphotransferase (2.7.1.48)_1 | ITP(4-) + uridine → H+ + IDP(3-) + UMP(2-) | cytosol | 2.7.1.48 | NP_014409.1 or NP_010303.3 | -
UF01358_C: dATP:uridine 5'-phosphotransferase (2.7.1.48)_1 | dATP(4-) + uridine → dADP(3-) + H+ + UMP(2-) | cytosol | 2.7.1.48 | NP_014409.1 or NP_010303.3 | -
UF01360_C: ATP:uridine 5'-phosphotransferase (2.7.1.48)_1 | ATP(4-) + uridine → ADP(3-) + H+ + UMP(2-) | cytosol | 2.7.1.48 | NP_014409.1 or NP_010303.3 | -
UF01361_C: GTP:uridine 5'-phosphotransferase (2.7.1.48)_1 | GTP(4-) + uridine → GDP(3-) + H+ + UMP(2-) | cytosol | 2.7.1.48 | NP_014409.1 or NP_010303.3 | -
UF01365_C: dUTP:uridine 5'-phosphotransferase (2.7.1.48)_1 | dUTP(4-) + uridine → dUDP(3-) + H+ + UMP(2-) | cytosol | 2.7.1.48 | NP_014409.1 or NP_010303.3 | -
UF01823_C: dCTP nucleotidohydrolase (3.6.1.12)_1 | dCTP(4-) + H2O → dCMP(2-) + H+ + diphosphate(3-) | cytosol | 3.6.1.12 | - | -
UF00813_C: NADPH:oxidized-thioredoxin oxidoreductase (1.8.1.9)_1 | NADPH(4-) + oxidized thioredoxin → H+ + NADP(3-) + reduced thioredoxin | cytosol | 1.8.1.9 | NP_010640.1 | -
UF01830_C: dUTP nucleotidohydrolase (3.6.1.9|3.6.1.19|3.6.1.23)_1 | dUTP(4-) + H2O → dUMP(2-) + H+ + diphosphate(3-) | cytosol | 3.6.1.9, 3.6.1.19, 3.6.1.23 | NP_009811.3 or NP_009955.2 or NP_012603.1 or NP_010900.1 or NP_013069.1 or NP_014754.3 or NP_012473.1 | -
UF01842_C: dTTP nucleotidohydrolase (3.6.1.5)_1 | dTTP(4-) + H2O → dTDP(3-) + H+ + phosphate | cytosol | 3.6.1.5 | - | -
UF00860_C: carbamoyl-phosphate:L-aspartate carbamoyltransferase (2.1.3.2)_1 | L-aspartate + carbamoyl phosphate(2-) → N-carbamoyl-L-aspartate(2-) + H+ + phosphate | cytosol | 2.1.3.2 | - | -
UF01785_C: (S)-dihydroorotate amidohydrolase (3.5.2.3)_1 | N-carbamoyl-L-aspartate(2-) + H+ ⇌ (S)-dihydroorotate + H2O | cytosol | 3.5.2.3 | NP_013524.1 | -
UF00717_C: (S)-dihydroorotate:quinone oxidoreductase (1.3.98.1)_1 | (S)-dihydroorotate + fumarate(2-) → orotate + succinate(2-) | cytosol | 1.3.98.1 | NP_012706.1 | -
UF01793_C: Cytosine aminohydrolase (3.5.4.1)_1 | cytosine + H2O + H+ → ammonium + uracil | cytosol | 3.5.4.1 | NP_015387.1 | -
UF01138_C: UMP:diphosphate phospho-D-ribosyltransferase (2.4.2.9)_1 | 5-O-phosphonato-alpha-D-ribofuranosyl diphosphate(5-) + uracil → diphosphate(3-) + UMP(2-) | cytosol | 2.4.2.9 | NP_011996.2 | -
UF02108_C: uracil hydro-lyase (adding D-ribose 5-phosphate pseudouridine-5'-phosphate-forming) (4.2.1.70)_1 | aldehydo-D-ribose 5-phosphate(2-) + uracil → H2O + pseudouridine 5'-phosphate(2-) | cytosol | 4.2.1.70, 5.4.99.-, 5.4.99.25, 5.4.99.44, 5.4.99.45 | NP_011452.4 or NP_015112.1 or NP_011685.3 | -
UF01806_C: deoxycytidine aminohydrolase (3.5.4.5)_1 | 2'-deoxycytidine + H2O + H+ → 2'-deoxyuridine + ammonium | cytosol | 3.5.4.5 | NP_013346.1 | -
UF01120_C: deoxyuridine:orthophosphate 2-deoxy-D-ribosyltransferase (2.4.2.1|2.4.2.2|2.4.2.3|2.4.2.4)_1 | 2'-deoxyuridine + phosphate → 2-deoxy-alpha-D-ribose 1-phosphate(2-) + uracil | cytosol | 2.4.2.1, 2.4.2.2, 2.4.2.3, 2.4.2.4 | NP_013310.1 | -